Alternate Carbon and Nitrogen source, Amines and Polyamines Metabolism in an organism or community that the file does not name
Subsystem of SRR9220328.asm1 (Gibbons-Lab/2021_microbiome_course_data), a genome-scale metabolic model of an organism or community that the file does not name. It holds 4 reactions and 1 gene.
The model file names no subsystems; reactions are grouped by the subsystem or pathway that their identifiers have in BiGG, VMH, KEGG or MetaCyc, so a group may be only a fragment of its pathway.

1. Betaine-aldehyde dehydrogenase (BETALDHy), EC 1.2.1.8
   Betaine aldehyde + H2O + NADP+ → Glycine betaine + 2 H+ + NADPH  (cytosol)
   Genes: k141_1_21

2. Glycine betaine demethylase (GBDM)
   Glycine betaine + H2O + O2 → N,N-Dimethylglycine + Formaldehyde + Hydrogen peroxide  (cytosol)

3. Dimethylglycine dehydrogenase (DMGDH2)
   N,N-Dimethylglycine + H2O + NAD+ ⇌ Formaldehyde + H+ + NADH + Sarcosine  (cytosol)

4. Gamma glutamyl gamma aminobutyric acid dehydrogenase (GGGABADxr)
   Gamma-glutamyl-gamma-butyraldehyde + H2O + NAD+ ⇌ Gamma-glutamyl-gamma aminobutyric acid + 2 H+ + NADH  (cytosol)